One subsystem of Path2Models BMID000000142203, a genome-scale metabolic model of Bacillus thuringiensis HD-771: 36 reactions and 62 genes.
The model assigns no subsystems; reactions are grouped by the KEGG pathway of their KEGG reaction, so a group may be only a fragment of its pathway. Arrows are two-way because the pipeline did not curate directions.

1. Acetyl-CoA:acetyl-CoA C-acetyltransferase, EC 2.3.1.16, 2.3.1.9
   CoA + acetoacetyl-CoA(4-) ⇌ 2 acetyl-CoA(4-)  (intracellular)
   Genes: BTG_01225 or BTG_21655 or BTG_29305

2. acetyl-CoA:enzyme N6-(dihydrolipoyl)lysine S-acetyltransferase, EC 2.3.1.12
   dihydrolipoylprotein + acetyl-CoA(4-) ⇌ CoA + [Dihydrolipoyllysine-residue acetyltransferase] S-acetyldihydrolipoyllysine  (intracellular)
   Genes: BTG_05505 or BTG_29575 or BTG_05495 or BTG_05500 or BTG_05825 or BTG_28585 or BTG_29565 or BTG_29570 or BTG_29580

3. R03270, EC 1.2.4.1
   H(+) + [Dihydrolipoyllysine-residue acetyltransferase] S-acetyldihydrolipoyllysine + Thiamine diphosphate ⇌ 2-Hydroxyethyl-ThPP + Enzyme N6-(lipoyl)lysine  (intracellular)
   Genes: BTG_05495 or BTG_05500 or BTG_29565 or BTG_29570 or BTG_05505 or BTG_05825 or BTG_28585 or BTG_29575 or BTG_29580

4. pyruvate:thiamin diphosphate acetaldehydetransferase (decarboxylating), EC 1.2.4.1, 2.2.1.6, 4.1.1.1
   H(+) + H(+) + pyruvate + Thiamine diphosphate ⇌ CO(2) + 2-Hydroxyethyl-ThPP  (intracellular)
   Genes: BTG_05495 or BTG_05500 or BTG_29565 or BTG_29570 or BTG_11535 or BTG_11540 or BTG_13750 or BTG_13755 or BTG_16890 or BTG_05505 or BTG_05825 or BTG_28585 or BTG_29575 or BTG_29580

5. ATP:oxaloacetate carboxy-lyase (transphosphorylating;phosphoenolpyruvate-forming), EC 4.1.1.49
   CO(2) + ADP + phosphoenolpyruvate ⇌ ATP + oxaloacetate  (intracellular)
   Genes: BTG_25040

6. (S)-malate:NAD+ oxidoreductase, EC 1.1.1.299, 1.1.1.37, 1.1.1.38
   H(+) + NADH(2-) + oxaloacetate ⇌ NAD(+) + (S)-malate  (intracellular)
   Genes: BTG_25900

7. (S)-malate hydro-lyase (fumarate-forming), EC 4.2.1.2
   H2O + fumarate(2-) ⇌ (S)-malate  (intracellular)
   Genes: BTG_12150 or BTG_18745

8. (S)-malate:NAD+ oxidoreductase (decarboxylating), EC 1.1.1.38, 1.1.1.39, 1.1.1.40, 4.1.1.3
   NAD(+) + (S)-malate ⇌ NADH(2-) + CO(2) + pyruvate  (intracellular)
   Genes: BTG_11730 or BTG_18265 or BTG_25845

9. pyruvate:ferredoxin 2-oxidoreductase (CoA-acetylating), EC 1.2.7.-, 1.2.7.1
   H(+) + CO(2) + reduced ferredoxin + acetyl-CoA(4-) ⇌ CoA + oxidized ferredoxin + pyruvate  (intracellular)
   Genes: BTG_05495 or BTG_05500 or BTG_05505 or BTG_05825 or BTG_18625 or BTG_28585 or BTG_29565 or BTG_29570 or BTG_29575 or BTG_29580

10. (S)-Lactate:NAD+ oxidoreductase, EC 1.1.1.27
   H(+) + NADH(2-) + pyruvate ⇌ (S)-lactate + NAD(+)  (intracellular)
   Genes: BTG_10325 or BTG_23600 or BTG_24430

11. (S)-Lactate:ferricytochrome-c 2-oxidoreductase, EC 1.1.2.3
   2 H(+) + pyruvate + 2 ferrocytochrome c ⇌ (S)-lactate + 2 ferricytochrome c  (intracellular)
   Genes: BTG_10325 or BTG_23600 or BTG_24430

12. (S)-Lactate:oxaloacetate oxidoreductase, EC 1.1.99.7
   pyruvate + (S)-malate ⇌ (S)-lactate + oxaloacetate  (intracellular)
   Genes: BTG_10325 or BTG_23600 or BTG_24430

13. Pyruvate:carbon-dioxide ligase (ADP-forming), EC 6.4.1.1
   pyruvate + ATP + bicarbonate ⇌ H(+) + oxaloacetate + ADP + phosphate  (intracellular)
   Genes: BTG_29695

14. (S)-Malate:(acceptor) oxidoreductase, EC 1.1.5.4, 1.1.99.16
   H(+) + FAD + (S)-malate ⇌ H(+) + FADH2 + oxaloacetate  (intracellular)
   Genes: BTG_04540

15. phosphate:oxaloacetate carboxy-lyase (adding phosphate;phosphoenolpyruvate-forming), EC 4.1.1.31
   H(+) + oxaloacetate + phosphate ⇌ CO(2) + H2O + phosphoenolpyruvate  (intracellular)
   Genes: BTG_25040

16. GTP:oxaloacetate carboxy-lyase (adding GTP;phosphoenolpyruvate-forming), EC 4.1.1.32
   H(+) + oxaloacetate + GTP ⇌ CO(2) + GDP(2-) + phosphoenolpyruvate  (intracellular)
   Genes: BTG_25040

17. ITP:oxaloacetate carboxy-lyase (adding ITP; phosphoenolpyruvate-forming), EC 4.1.1.32, 4.1.1.49
   H(+) + CO(2) + phosphoenolpyruvate + IDP ⇌ ITP(3-) + oxaloacetate  (intracellular)
   Genes: BTG_25040

18. oxaloacetate carboxy-lyase (pyruvate-forming), EC 1.1.1.38, 1.1.1.40, 4.1.1.-, 4.1.1.3
   H(+) + oxaloacetate ⇌ CO(2) + pyruvate  (intracellular)
   Genes: BTG_29695

19. ATP:pyruvate 2-O-phosphotransferase, EC 2.7.1.40
   pyruvate + ATP ⇌ H(+) + ADP + phosphoenolpyruvate  (intracellular)
   Genes: BTG_02855 or BTG_25870 or BTG_13165 or BTG_03845

20. ATP:pyruvate,water phosphotransferase, EC 2.7.9.2
   H2O + pyruvate + ATP ⇌ 2 H(+) + AMP + phosphoenolpyruvate + phosphate  (intracellular)
   Genes: BTG_03845 or BTG_02855 or BTG_25870

21. NTP:pyruvate O2-phosphotransferase, EC 2.7.1.40
   pyruvate + ribonucleoside triphosphate ⇌ ribonucleoside diphosphate + phosphoenolpyruvate  (intracellular)
   Genes: BTG_02855 or BTG_25870 or BTG_03845

22. Acetyl-CoA:formate C-acetyltransferase, EC 1.97.1.4, 2.3.1.54
   CoA + pyruvate ⇌ acetyl-CoA(4-) + formate  (intracellular)
   Genes: BTG_18625 or BTG_05495 or BTG_05500 or BTG_05505 or BTG_05825 or BTG_28585 or BTG_29565 or BTG_29570 or BTG_29575 or BTG_29580

23. acetyl-CoA:3-methyl-2-oxobutanoate C-acetyltransferase (thioester-hydrolysing, carboxymethyl-forming), EC 2.3.3.13, 4.1.3.12
   H2O + acetyl-CoA(4-) + 3-methyl-2-oxobutanoate ⇌ H(+) + CoA + (2S)-2-isopropylmalate(2-)  (intracellular)
   Genes: BTG_13740

24. acetaldehyde:NAD+ oxidoreductase (CoA-acetylating), EC 1.2.1.10
   H(+) + NADH(2-) + acetyl-CoA(4-) ⇌ CoA + acetaldehyde + NAD(+)  (intracellular)
   Genes: BTG_27220

25. enzyme N6-(dihydrolipoyl)lysine:NAD+ oxidoreductase, EC 1.8.1.4
   H(+) + NADH(2-) + Enzyme N6-(lipoyl)lysine ⇌ dihydrolipoylprotein + NAD(+)  (intracellular)
   Genes: BTG_05825 or BTG_28585 or BTG_29580 or BTG_00370 or BTG_00375 or BTG_14475 or BTG_14480 or BTG_28590 or BTG_28595 or BTG_28600 or BTG_05495 or BTG_05500 or BTG_05505 or BTG_29565 or BTG_29570 or BTG_29575

26. acetyl-CoA:phosphate acetyltransferase, EC 2.3.1.8
   CoA + acetyl phosphate(2-) ⇌ acetyl-CoA(4-) + phosphate  (intracellular)
   Genes: BTG_21450

27. acetyl-CoA:glyoxylate C-acetyltransferase (thioester-hydrolysing, carboxymethyl-forming), EC 2.3.3.9, 4.1.3.2
   H2O + acetyl-CoA(4-) + glyoxylate ⇌ H(+) + CoA + (S)-malate  (intracellular)
   Genes: BTG_15385

28. (S)-malate:NADP+ oxidoreductase, EC 1.1.1.299, 1.1.1.82
   H(+) + oxaloacetate + NADPH ⇌ NADP(+) + (S)-malate  (intracellular)
   Genes: BTG_25900

29. acetyl adenylate:CoA acetyltransferase, EC 6.2.1.1
   H(+) + AMP + acetyl-CoA(4-) ⇌ CoA + acetyl AMP  (intracellular)
   Genes: BTG_06990 or BTG_25550 or BTG_25635

30. ATP:acetate adenylyltransferase, EC 6.2.1.1
   H(+) + acetate + ATP ⇌ diphosphate(3-) + acetyl AMP  (intracellular)
   Genes: BTG_06990 or BTG_25550 or BTG_25635

31. diphosphate:acetate phosphotransferase, EC 2.7.2.12
   acetyl phosphate(2-) + phosphate ⇌ diphosphate(3-) + acetate  (intracellular)
   Genes: BTG_25675

32. ATP:acetate phosphotransferase, EC 2.7.2.1, 2.7.2.15
   acetyl phosphate(2-) + ADP ⇌ acetate + ATP  (intracellular)
   Genes: BTG_25675

33. Acetate:CoA ligase (ADP-forming), EC 6.2.1.13
   CoA + acetate + ATP ⇌ acetyl-CoA(4-) + ADP + phosphate  (intracellular)
   Genes: BTG_06990 or BTG_25550 or BTG_25635

34. Acetyl-CoA:carbon-dioxide ligase (ADP-forming), EC 6.4.1.2
   H(+) + malonyl-CoA(5-) + ADP + phosphate ⇌ acetyl-CoA(4-) + ATP + bicarbonate  (intracellular)
   Genes: BTG_07010 or BTG_07015 or BTG_25855 or BTG_25860 or BTG_28470 or BTG_28475

35. (R)-S-Lactoylglutathione methylglyoxal-lyase (isomerizing), EC 4.4.1.5
   methylglyoxal + glutathione ⇌ (R)-S-lactoylglutathionate(1-)  (intracellular)
   Genes: BTG_02765 or BTG_03420 or BTG_04365 or BTG_09360

36. Succinate:ubiquinone oxidoreductase, EC 1.3.5.1
   succinate(2-) + Ubiquinone ⇌ Ubiquinol + fumarate(2-)  (intracellular)
   Genes: BTG_26290 or BTG_26295 or BTG_26300

Subsystem: Pyruvate metabolism